Propanoate metabolism in Bilophila wadsworthia ATCC 49260
Subsystem of . (ModelSEED/MicrobiomeNotebooks), a genome-scale metabolic model of Bilophila wadsworthia ATCC 49260. It holds 5 reactions and 18 genes.
The model file names no subsystems; reactions are grouped by the subsystem or pathway that their identifiers have in BiGG, VMH, KEGG or MetaCyc, so a group may be only a fragment of its pathway.

reaction | equation | compartment | EC | gene rule | PMID
glycerone-phosphate phosphate-lyase (methylglyoxal-forming) | Glycerone-phosphate => Phosphate + 2-Oxopropanal | cytosol | 4.2.3.3 | MLHPCA_19805 | -
Propanoate:CoA ligase (ADP-forming) | ATP + CoA + Propionate => ADP + Phosphate + Propionyl-CoA | cytosol | 6.2.1.13 | MLHPCA_06685 or MLHPCA_18765 | -
propanoyl-CoA:phosphate propanoyltransferase | Phosphate + Propionyl-CoA <=> CoA + Propionyl phosphate | cytosol | 2.3.1.-, 2.3.1.222, 2.3.1.8 | MLHPCA_01040 or MLHPCA_11270 | -
Propane-1,3-diol:NAD+ 1-oxidoreductase | NADH + H+ + Propanal <=> NAD + Optal | cytosol | 1.1.1.1, 1.1.1.202 | MLHPCA_01490 or MLHPCA_02490 or MLHPCA_04210 or MLHPCA_05115 or MLHPCA_07040 or MLHPCA_08430 or MLHPCA_10245 or MLHPCA_10450 or MLHPCA_13895 or MLHPCA_17280 or MLHPCA_17730 | -
2-oxobutanoate:ferredoxin 2-oxidoreductase (CoA-propanoylating) | CoA + 2-Oxobutyrate + 2 Oxidizedferredoxin => CO2 + H+ + Propionyl-CoA + 2 Reducedferredoxin | cytosol | 1.2.7.1, 1.2.7.2 | MLHPCA_11275 or MLHPCA_21155 | -

Genes: MLHPCA_19805, MLHPCA_01040, MLHPCA_11270, MLHPCA_06685, MLHPCA_18765, MLHPCA_01490, MLHPCA_02490, MLHPCA_04210, MLHPCA_05115, MLHPCA_07040, MLHPCA_08430, MLHPCA_10245, MLHPCA_10450, MLHPCA_13895, MLHPCA_17280, MLHPCA_17730, MLHPCA_11275, MLHPCA_21155